beta-Alanine metabolism - Corynebacterium urealyticum DSM 7109
KEGG pathway cur00410
Organism: Corynebacterium urealyticum DSM 7109 (Prokaryotes > Bacteria > Actinomycetota > Corynebacterium)
Genes are placed on KEGG's reference pathway by orthology. The organism may not use every step.
Class: Metabolism > Metabolism of other amino acids

[Reactions]
Propanoyl-CoA <=> Propenoyl-CoA. Propanoyl-CoA + Oxygen <=> Propenoyl-CoA + Hydrogen peroxide (R12356, EC 1.3.3.6). Catalysed by acyl-CoA oxidase: cu1845.
Propenoyl-CoA <=> 3-Hydroxypropionyl-CoA. 3-Hydroxypropionyl-CoA <=> Propenoyl-CoA + H2O (R03045, EC 4.2.1.17). Catalysed by enoyl-CoA hydratase: echA3 (cu1591); 3-hydroxyacyl-CoA dehydrogenase / enoyl-CoA hydratase / 3-hydroxybutyryl-CoA epimerase: fadB1 (cu0178).
beta-Alanine => Pantothenate. ATP + (R)-Pantoate + beta-Alanine <=> AMP + Diphosphate + Pantothenate (R02473, EC 6.3.2.1). Catalysed by pantoate--beta-alanine ligase: cu1693.
L-Aspartate => beta-Alanine. L-Aspartate <=> beta-Alanine + CO2 (R00489, EC 4.1.1.11). Catalysed by aspartate 1-decarboxylase: cu1692.
